A KEGG organism pathway
Organism: Helicobacter pylori 35A (Prokaryotes > Bacteria > Campylobacterota > Helicobacter)
The steps and any description are KEGG's general ones. This genome's genes are matched to them by orthology.

Reaction sequence 1:
1) D-Fructose 6-phosphate + D-Glyceraldehyde 3-phosphate <=> D-Erythrose 4-phosphate + D-Xylulose 5-phosphate (R01067, EC 2.2.1.1). Catalysed by transketolase: tkt (HMPREF4655_20604).
2) D-Erythrose 4-phosphate + D-Fructose 6-phosphate <=> Sedoheptulose 7-phosphate + D-Glyceraldehyde 3-phosphate. Sedoheptulose 7-phosphate + D-Glyceraldehyde 3-phosphate <=> D-Erythrose 4-phosphate + D-Fructose 6-phosphate (R08575, EC 2.2.1.2). Catalysed by transaldolase: tal (HMPREF4655_20093).
3) Sedoheptulose 7-phosphate + D-Glyceraldehyde 3-phosphate <=> D-Ribose 5-phosphate + D-Xylulose 5-phosphate (R01641, EC 2.2.1.1). Catalysed by transketolase: tkt.
4) D-Xylulose 5-phosphate <=> D-Ribulose 5-phosphate. D-Ribulose 5-phosphate <=> D-Xylulose 5-phosphate (R01529, EC 5.1.3.1). Catalysed by ribulose-phosphate 3-epimerase: rpe (HMPREF4655_20147).
5) D-Ribulose 5-phosphate <=> D-Ribose 5-phosphate. D-Ribose 5-phosphate <=> D-Ribulose 5-phosphate (R01056, EC 5.3.1.6). Catalysed by ribose 5-phosphate isomerase B: rpiB (HMPREF4655_21027).

Reaction sequence 2:
1) beta-D-Glucose 6-phosphate => D-Glucono-1,5-lactone 6-phosphate. beta-D-Glucose 6-phosphate + NADP+ <=> D-Glucono-1,5-lactone 6-phosphate + NADPH + H+ (R02736, EC 1.1.1.363, 1.1.1.49). Catalysed by glucose-6-phosphate 1-dehydrogenase: zwf (HMPREF4655_21290).
2) D-Glucono-1,5-lactone 6-phosphate => 6-Phospho-D-gluconate. D-Glucono-1,5-lactone 6-phosphate + H2O <=> 6-Phospho-D-gluconate (R02035, EC 3.1.1.31). Catalysed by 6-phosphogluconolactonase: pgl (HMPREF4655_21291).
3) 6-Phospho-D-gluconate => 2-Dehydro-3-deoxy-6-phospho-D-gluconate. 6-Phospho-D-gluconate <=> 2-Dehydro-3-deoxy-6-phospho-D-gluconate + H2O (R02036, EC 4.2.1.12). Catalysed by phosphogluconate dehydratase: edd (HMPREF4655_21289).
4) 2-Dehydro-3-deoxy-6-phospho-D-gluconate <=> D-Glyceraldehyde 3-phosphate + Pyruvate (R05605, EC 4.1.2.14). Catalysed by 2-dehydro-3-deoxyphosphogluconate aldolase / (4S)-4-hydroxy-2-oxoglutarate aldolase: eda (HMPREF4655_21288).

Reaction sequence 3 (genes listed for only part of it):
1) beta-D-Glucose 6-phosphate => D-Glucono-1,5-lactone 6-phosphate. Reaction R02736 (zwf), as in step 1 of reaction sequence 2. Alternatively: beta-D-Glucose 6-phosphate + NAD+ <=> D-Glucono-1,5-lactone 6-phosphate + NADH + H+ (R10907, EC 1.1.1.363). Catalysed by glucose-6-phosphate 1-dehydrogenase: zwf.
2) D-Glucono-1,5-lactone 6-phosphate => 6-Phospho-D-gluconate. Reaction R02035 (pgl), as in step 2 of reaction sequence 2.
3) 6-Phospho-D-gluconate => D-Ribulose 5-phosphate. Reaction R01528 or R10221. No gene is listed for this step.
4) D-Ribulose 5-phosphate <=> D-Xylulose 5-phosphate. Reaction R01529 (rpe), as in step 4 of reaction sequence 1.
5) From the product of step 3: D-Ribulose 5-phosphate <=> D-Ribose 5-phosphate. Reaction R01056 (rpiB), as in step 5 of reaction sequence 1.
6) D-Ribose 5-phosphate + D-Xylulose 5-phosphate <=> Sedoheptulose 7-phosphate + D-Glyceraldehyde 3-phosphate. Reaction R01641 (tkt), as in step 3 of reaction sequence 1.
7) Sedoheptulose 7-phosphate + D-Glyceraldehyde 3-phosphate <=> D-Erythrose 4-phosphate + D-Fructose 6-phosphate. Reaction R08575 (tal), as in step 2 of reaction sequence 1.
8) D-Erythrose 4-phosphate + D-Xylulose 5-phosphate <=> D-Fructose 6-phosphate + D-Glyceraldehyde 3-phosphate. Reaction R01067 (tkt), as in step 1 of reaction sequence 1.
9) D-Fructose 6-phosphate <=> alpha-D-Glucose 6-phosphate. alpha-D-Glucose 6-phosphate <=> D-Fructose 6-phosphate (R13199, EC 5.3.1.9). Catalysed by glucose-6-phosphate isomerase: pgi (HMPREF4655_21357).
10) alpha-D-Glucose 6-phosphate <=> beta-D-Glucose 6-phosphate (R02739, EC 5.3.1.9). Catalysed by glucose-6-phosphate isomerase: pgi.

Further reactions:
- D-Fructose 1,6-bisphosphate <=> D-Glyceraldehyde 3-phosphate. D-Fructose 1,6-bisphosphate <=> Glycerone phosphate + D-Glyceraldehyde 3-phosphate (R01068, EC 4.1.2.13). Catalysed by fructose-bisphosphate aldolase, class II: fba (HMPREF4655_20418).
- D-Ribose 5-phosphate <=> 5-Phospho-alpha-D-ribose 1-diphosphate. ATP + D-Ribose 5-phosphate <=> AMP + 5-Phospho-alpha-D-ribose 1-diphosphate (R01049, EC 2.7.6.1). Catalysed by ribose-phosphate pyrophosphokinase: prs (HMPREF4655_20858).
- D-Fructose 1,6-bisphosphate => D-Fructose 6-phosphate. D-Fructose 1,6-bisphosphate + H2O <=> D-Fructose 6-phosphate + Orthophosphate (R00762, EC 3.1.3.11). Catalysed by fructose-1,6-bisphosphatase I: fbp (HMPREF4655_20148).
- alpha-D-Glucose 6-phosphate <=> beta-D-Fructose 6-phosphate (R02740, EC 5.3.1.9). Catalysed by glucose-6-phosphate isomerase: pgi.
- alpha-D-Ribose 1-phosphate <=> D-Ribose 5-phosphate (R01057, EC 5.4.2.2, 5.4.2.7). Catalysed by phosphopentomutase: deoB (HMPREF4655_21370); phosphomannomutase / phosphoglucomutase: HMPREF4655_21467.
- 2-Deoxy-D-ribose 1-phosphate <=> 2-Deoxy-D-ribose 5-phosphate (R02749, EC 5.4.2.7). Catalysed by phosphopentomutase: deoB.

This pathway is Pentose phosphate pathway - Helicobacter pylori 35A.
KEGG pathway hpo00030
Class: Metabolism > Carbohydrate metabolism

The pentose phosphate pathway is a process of glucose turnover that produces NADPH as reducing equivalents and pentoses as essential parts of nucleotides. There are two different phases in the pathway. One is irreversible oxidative phase in which glucose-6P is converted to ribulose-5P by oxidative decarboxylation, and NADPH is generated. The other is reversible non-oxidative phase in which phosphorylated sugars are interconverted to generate xylulose-5P, ribulose-5P, and ribose-5P. Phosphoribosyl pyrophosphate (PRPP) formed from ribose-5P is an activated compound used in the biosynthesis of histidine and purine/pyrimidine nucleotides. This pathway map also shows the Entner-Doudoroff pathway where 6-P-gluconate is dehydrated and then cleaved into pyruvate and glyceraldehyde-3P.

Modules complete in this genome:
- PRPP biosynthesis, ribose-5P => PRPP (M00005)
- Pentose phosphate pathway, non-oxidative phase, fructose-6P => ribose-5P (M00007)
- Entner-Doudoroff pathway, glucose-6P => glyceraldehyde-3P + pyruvate (M00008)
